One subsystem of iML1515_trimmed_glc (PhysiCelldFBA/dfba_sbml_models), a genome-scale metabolic model of Escherichia coli str. K-12 substr. MG1655: 6 reactions and 5 genes.
The model file names no subsystems; reactions are grouped by the subsystem or pathway that their identifiers have in BiGG, VMH, KEGG or MetaCyc, so a group may be only a fragment of its pathway.

1. Allantoinase, EC 3.5.2.5
   Allantoin + H2O -> Allantoate + H+  (cytosol)
   Genes: allB [b0512]

2. Allantoate amidinohydrolase
   Allantoate + H2O + 2 H+ -> CO2 + Ammonium + S-ureidoglycine  (cytosol)
   Genes: allC [b0516]

3. Ureidoglycine aminohydrolase
   H2O + S-ureidoglycine -> Ammonium + (-)-Ureidoglycolate  (cytosol)
   Genes: allE [b0515]

4. Ureidoglycolate hydrolase, EC 3.5.3.19, 3.5.1.116
   H2O + 2 H+ + (-)-Ureidoglycolate -> CO2 + Glyoxylate + 2 Ammonium  (cytosol)
   Genes: allA [b0505]

5. Carbamate kinase, EC 2.7.2.2
   ATP + CO2 + Ammonium <-> ADP + Carbamoyl phosphate + 2 H+  (cytosol)
   Genes: ybcF [b0521]

6. Oxamate transcarbamoylase, EC 2.1.3.5
   Oxalureate + Phosphate -> Carbamoyl phosphate + Oxamate  (cytosol)

Subsystem: Nitrogen metabolism